One subsystem of Path2Models BMID000000141365, a genome-scale metabolic model of Marinomonas posidonica (strain CECT 7376 / NCIMB 14433 / IVIA-Po-181): 7 reactions and 20 genes.
The model assigns no subsystems; reactions are grouped by the KEGG pathway of their KEGG reaction, so a group may be only a fragment of its pathway. Arrows are two-way because the pipeline did not curate directions.

1. L-Glutamine amidohydrolase, EC 1.4.1.13, 1.4.7.1, 3.5.1.2, 3.5.1.38, 4.3.3.6, 6.3.5.4, 6.3.5.5
   H2O + L-glutamine zwitterion <=> NH4(+) + L-glutamate  (intracellular)
   Genes: Mar181_0577 or Mar181_2513 or Mar181_2968 or MetaCyc_GI6N_297_MONOMER or MetaCyc_GI6N_582_MONOMER or MetaCyc_GI6N_969_MONOMER or MetaCyc_GI6N_2588_MONOMER or MetaCyc_GI6N_3306_MONOMER or MetaCyc_GI6N_3307_MONOMER

2. L-glutamate:NAD+ oxidoreductase (deaminating), EC 1.4.1.2, 1.4.1.3, 1.4.1.4
   H2O + NAD(+) + L-glutamate <=> H(+) + NADH(2-) + NH4(+) + 2-oxoglutarate  (intracellular)
   Genes: Mar181_2732 or Mar181_3213 or Mar181_3214 or MetaCyc_GI6N_2821_MONOMER

3. L-Glutamate:NADP+ oxidoreductase (deaminating), EC 1.4.1.13, 1.4.1.2, 1.4.1.3, 1.4.1.4
   H2O + NADP(+) + L-glutamate <=> H(+) + NH4(+) + 2-oxoglutarate + NADPH  (intracellular)
   Genes: Mar181_2732 or Mar181_3213 or Mar181_3214 or MetaCyc_GI6N_969_MONOMER or MetaCyc_GI6N_2588_MONOMER or MetaCyc_GI6N_3306_MONOMER

4. D-Glutamine amidohydrolase, EC 3.5.1.2, 3.5.1.35, 3.5.1.38
   NH4(+) + D-glutamate <=> D-glutamine + H2O  (intracellular)
   Genes: Mar181_0577

5. glutamate racemase, EC 5.1.1.3
   L-glutamate <=> D-glutamate  (intracellular)
   Genes: Mar181_1832 or MetaCyc_GI6N_1902_MONOMER or MetaCyc_GI6N_2614_MONOMER

6. UDP-N-acetylmuramoyl-L-alanine:D-glutamate ligase(ADP-forming), EC 6.3.2.9
   H(+) + ADP + phosphate + UDP-N-acetylmuramoyl-L-alanyl-D-glutamate(4-) <=> UDP-N-acetylmuramoyl-L-alaninate(3-) + ATP + D-glutamate  (intracellular)
   Genes: Mar181_1454 or MetaCyc_GI6N_1490_MONOMER

7. UDP-N-acetylmuramate:L-alanine ligase (ADP-forming), EC 6.3.2.8
   H(+) + UDP-N-acetylmuramoyl-L-alaninate(3-) + ADP + phosphate <=> ATP + L-alanine zwitterion + UDP-N-acetyl-alpha-D-muramate  (intracellular)
   Genes: Mar181_1457 or MetaCyc_GI6N_1493_MONOMER

Subsystem: D-Glutamine and D-glutamate metabolism